iCHOv1 (SBRG/bigg_models_data): STEROID METABOLISM
Organism: an organism or community that the file does not name
64 reactions and 40 genes.

reaction | equation | compartment | EC | gene rule | PMID
5alpha-Dihydrotestosterone sulfotransferase | 3'-Phosphoadenosine 5'-phosphosulfate; (2R,3S,4R,5R)-5-(6-amino-9H-purin-9-yl)-4-hydroxy-2-({[(sulfonatooxy)phosphinato]oxy}methyl)oxolan-3-yl phosphate + 17beta-hydroxy-5alpha-androstan-3-one => H+ + adenosine 3',5'-bismonophosphate(4-) + 5alpha-Dihydrotestosterone sulfate | cytosol | - | (100753164) or (100751624) or (100751331) or (100751913) | -
11-beta-hydroxysteroid dehydrogenase type 1 | H+ + NADPH(-4) + cortisone <=> NADP(-3) + cortisol | endoplasmic reticulum | 1.1.1.146 | 100762502 | -
RE2768 | H+ + NADPH(-4) + cortisol => H2O + NADP(-3) + acetaldehyde + 11beta-Hydroxyandrost-4-ene-3,17-dione | endoplasmic reticulum | - | 100758683 and 100689241 | -
3 alpha-hydroxysteroid dehydrogenase (type 3) | H+ + NADPH(-4) + 5alpha-androstane-3,17-dione <=> NADP(-3) + androsterone | endoplasmic reticulum | 1.1.1.50 | 100762147 | -
3 alpha-hydroxysteroid dehydrogenase (type 3) | H+ + NADH(2-) + 5alpha-androstane-3,17-dione <=> NAD(1-) + androsterone | endoplasmic reticulum | 1.1.1.50 | 100762147 | -
UDP-glucuronosyltransferase 1-10 precursor, microsomal | androsterone + UDP-alpha-D-glucuronate(3-) => UDP + androsterone 3-glucosiduronic acid | endoplasmic reticulum | 2.4.1.17 | (100763538) or (100762380) or (100751325) or (100751798) or (100763430) or (103163585) | -
17-beta-hydroxysteroid dehydrogenase (type 7) | H+ + NADPH(-4) + 1.5 O2 + androsterone => 2 H2O + NADP(-3) + 16alpha-hydroxydehydroepiandrosterone | endoplasmic reticulum | - | 100767580 | -
3 beta-hydroxysteroid dehydrogenase/delta 5-->4-isomerase type I | NAD(1-) + pregnenolone => H+ + NADH(2-) + progesterone | endoplasmic reticulum | 5.3.3.1 | (100772588) or (100770922) | -
11-beta-hydroxysteroid dehydrogenase type 2 | H+ + NADH(2-) + cortisone <=> NAD(1-) + cortisol | endoplasmic reticulum | 1.1.1.146 | 100766725 | -
3 beta-hydroxysteroid dehydrogenase/delta 5-->4-isomerase type I | NAD(1-) + 3beta-hydroxyandrost-5-en-17-one => H+ + NADH(2-) + androst-4-ene-3,17-dione | endoplasmic reticulum | 5.3.3.1 | (100772588) or (100770922) | -
testicular 17-beta-hydroxysteroid dehydrogenase | H+ + NADPH(-4) + androst-4-ene-3,17-dione => NADP(-3) + testosterone | endoplasmic reticulum | 1.1.1.64 | 100767644 | -
cytochrome p450 P450 3A43 | H+ + NADPH(-4) + O2 + testosterone => H2O + NADP(-3) + w hydroxy testosterone; 19-Hydroxytestosterone | endoplasmic reticulum | 1.14.14.1 | 100769024 | -
cytochrome p450 P450 3A7 | H+ + NADPH(-4) + O2 + testosterone => H2O + NADP(-3) + 6 beta hydroxy testosterone | endoplasmic reticulum | - | 100766524 | -
3-oxo-5-alpha-steroid 4-dehydrogenase | H+ + NADPH(-4) + testosterone => NADP(-3) + 17beta-hydroxy-5alpha-androstan-3-one | endoplasmic reticulum | 1.3.1.3 | (100761447) or (100766917) | -
UDP-glucuronosyltransferase 1-10 precursor, microsomal | 17beta-hydroxy-5alpha-androstan-3-one + UDP-alpha-D-glucuronate(3-) => UDP + 5alpha-Dihydrotestosterone glucuronide | endoplasmic reticulum | - | (100751325) or (103163585) or (100763430) or (100750340) or (100762380) | -
UDP-glucuronosyltransferase 1-10 precursor, microsomal | testosterone + UDP-alpha-D-glucuronate(3-) => UDP + testosterone 3-glucosiduronic acid | endoplasmic reticulum | 2.4.1.17 | (100755423) or (100762380) or (100750340) or (100763538) | -
aromatase | NADPH(-4) + 2 O2 + testosterone => 2 H2O + NADP(-3) + Estradiol c + Formate | endoplasmic reticulum | - | 100769024 | -
cytochrome P450 1B1 | H+ + NADPH(-4) + O2 + Estradiol c => H2O + NADP(-3) + 4,17 dihydroxy estradiol | endoplasmic reticulum | - | ((100759241) and (100689241)) or ((100766524) and (100689241)) or ((100751269) and (100689241)) | -
UDP-glucuronosyltransferase 1-10 precursor, microsomal | Estradiol c + UDP-alpha-D-glucuronate(3-) => UDP + 17beta-estradiol 3-glucosiduronic acid | endoplasmic reticulum | 2.4.1.17 | (100755423) or (100762963) | -
3-oxo-5-alpha-steroid 4-dehydrogenase | H+ + NADPH(-4) + androst-4-ene-3,17-dione => NADP(-3) + 5alpha-androstane-3,17-dione | endoplasmic reticulum | 1.3.1.22 | (100761447) or (100766917) | -
17-beta-hydroxysteroid dehydrogenase | H+ + NADH(2-) + androst-4-ene-3,17-dione => NAD(1-) + testosterone | endoplasmic reticulum | 1.1.1.51 | 100751897 | -
3 beta-hydroxysteroid dehydrogenase/delta 5-->4-isomerase type I | NAD(1-) + 17alpha-hydroxypregnenolone => H+ + NADH(2-) + 17alpha-hydroxyprogesterone | endoplasmic reticulum | 5.3.3.1 | (100772588) or (100770922) | -
Steroid 21-hydroxylase | H+ + NADPH(-4) + O2 + 17alpha-hydroxyprogesterone => H2O + NADP(-3) + 11-deoxycortisol | endoplasmic reticulum | 1.14.13 | 100767691 | -
Cytochrome P450 17A1 | NADPH(-4) + O2 + 17alpha-hydroxyprogesterone => H2O + NADP(-3) + androst-4-ene-3,17-dione + acetate | endoplasmic reticulum | - | 100758683 and 100689241 | -
aromatase | NADPH(-4) + 2 O2 + androst-4-ene-3,17-dione => 2 H2O + NADP(-3) + Estrone cytosol + Formate | endoplasmic reticulum | - | 100769024 | -
testicular 17-beta-hydroxysteroid dehydrogenase | H+ + NADPH(-4) + Estrone cytosol => NADP(-3) + Estradiol c | endoplasmic reticulum | 1.1.1.51, 1.1.1.62 | 100767580 | -
UDP-glucuronosyltransferase 1-10 precursor, microsomal | Estrone cytosol + UDP-alpha-D-glucuronate(3-) => UDP + estrone 3-glucosiduronic acid | endoplasmic reticulum | 2.4.1.17 | 100755423 | -
17-beta-hydroxysteroid dehydrogenase | H+ + NADH(2-) + Estrone cytosol => NAD(1-) + Estradiol c | endoplasmic reticulum | 1.1.1.51, 1.1.1.62 | 100751897 | -
Cytochrome P450 17A1 | H+ + NADPH(-4) + O2 + progesterone => H2O + NADP(-3) + 17alpha-hydroxyprogesterone | endoplasmic reticulum | 1.14.99.9 | 100758683 | -
Steroid 21-hydroxylase | H+ + NADPH(-4) + O2 + progesterone => H2O + NADP(-3) + 11-deoxycorticosterone | endoplasmic reticulum | 1.14.13 | 100767691 | -
3 beta-hydroxysteroid dehydrogenase/delta 5-->4-isomerase type I | NAD(1-) + 17alpha-hydroxypregnenolone => H+ + NADH(2-) + 17alpha-hydroxyprogesterone | cytosol | 5.3.3.1 | (103163008) or (100770922) | -
RE1096 | O2 + NADPH(-4) + 17alpha-hydroxyprogesterone => NADP(-3) + H2O + acetate + androst-4-ene-3,17-dione | cytosol | - | - | -
RE2766 | NADP(-3) + testosterone <=> H+ + NADPH(-4) + androst-4-ene-3,17-dione | cytosol | 1.1.1.64 | (100751897) or (100766230) or (100762147) | -
aldo-keto reductase family 1, member C1 (chlordecone reductase; 3-alpha hydroxysteroid dehydrogenase, type I; dihydrodiol dehydrogenase 4) | H+ + NADPH(-4) + progesterone => NADP(-3) + (20S)-20-hydroxypregn-4-en-3-one | cytosol | 1.1.1.149 | 100770100 | -
testicular 17-beta-hydroxysteroid dehydrogenase | H+ + NADPH(-4) + Estrone cytosol <=> NADP(-3) + Estradiol c | cytosol | 1.1.1.51, 1.1.1.62 | (100750866) or (100766230) | -
RE1134 | O2 + NADPH(-4) + 17alpha-hydroxypregnenolone => NADP(-3) + H2O + acetate + 3beta-hydroxyandrost-5-en-17-one | cytosol | - | - | -
Dehydroepiandrosterone sulfotransferase | 3'-Phosphoadenosine 5'-phosphosulfate; (2R,3S,4R,5R)-5-(6-amino-9H-purin-9-yl)-4-hydroxy-2-({[(sulfonatooxy)phosphinato]oxy}methyl)oxolan-3-yl phosphate + 3beta-hydroxyandrost-5-en-17-one => H+ + adenosine 3',5'-bismonophosphate(4-) + 3beta-hydroxyandrost-5-en-17-one 3-sulfate(1-) | cytosol | 2.8.2.15, 2.8.2.2 | - | -
Steryl-sulfatase | H2O + 3beta-hydroxyandrost-5-en-17-one 3-sulfate(1-) => H+ + sulfate + 3beta-hydroxyandrost-5-en-17-one | cytosol | 3.1.6.2 | - | -
RE2768 | O2 + H+ + 2 NADPH(-4) + cortisol => 2 NADP(-3) + 2 H2O + acetate + 11beta-Hydroxyandrost-4-ene-3,17-dione | cytosol | - | - | -
Cytochrome P450 11A1, mitochondrial [Precursor] | H+ + NADPH(-4) + 2 O2 + cholesterol => 2 H2O + NADP(-3) + 4-methylpentanal + pregnenolone | mitochondrion | - | (100752606) and (100773278) and (100751853) | -
Steroid 11-beta-hydroxylase | H+ + NADPH(-4) + O2 + 11-deoxycorticosterone => H2O + NADP(-3) + corticosterone | mitochondrion | - | (100768882) and (100773278) | -
Steroid 11-beta-hydroxylase | H+ + NADPH(-4) + O2 + 11-deoxycortisol => H2O + NADP(-3) + cortisol | mitochondrion | 1.14.15.4 | (100768882) and (100773278) | -
RE2768 | H+ + 2 NADPH(-4) + O2 + cortisol => 2 H2O + 2 NADP(-3) + acetate + 11beta-Hydroxyandrost-4-ene-3,17-dione | mitochondrion | - | - | -
Steroid 11-beta-hydroxylase | H+ + NADPH(-4) + 2 O2 + 11-deoxycorticosterone => 2 H2O + NADP(-3) + aldosterone | mitochondrion | - | (100768882) and (100773278) | -
RE1096 | NADPH(-4) + O2 + 17alpha-hydroxyprogesterone => H2O + NADP(-3) + acetate + androst-4-ene-3,17-dione | mitochondrion | - | 100758683 and 100689241 | -
RE1134 | NADPH(-4) + O2 + 17alpha-hydroxypregnenolone => H2O + NADP(-3) + acetate + 3beta-hydroxyandrost-5-en-17-one | mitochondrion | - | 100758683 and 100689241 | -
Steryl-sulfatase | H2O + 3beta-hydroxyandrost-5-en-17-one 3-sulfate(1-) => H+ + 3beta-hydroxyandrost-5-en-17-one + sulfate | endoplasmic reticulum | 3.1.6.2 | - | -
Steryl-sulfatase | H2O + cholesterol sulfate <=> H+ + cholesterol + sulfate | endoplasmic reticulum | 3.1.6.2 | - | -
Steryl-sulfatase | H2O + pregnenolone sulfate <=> H+ + pregnenolone + sulfate | endoplasmic reticulum | 3.1.6.2 | - | -
Cytochrome P450 17A1 | H+ + NADPH(-4) + O2 + pregnenolone => H2O + NADP(-3) + 17alpha-hydroxypregnenolone | endoplasmic reticulum | 1.14.99.9 | 100758683 | -
Cytochrome P450 17A1 | NADPH(-4) + O2 + 17alpha-hydroxypregnenolone => H2O + NADP(-3) + 3beta-hydroxyandrost-5-en-17-one + acetate | endoplasmic reticulum | - | 100758683 and 100689241 | -
Steryl-sulfatase | H2O + estrone 3-sulfate(1-) => H+ + Estrone cytosol + sulfate | endoplasmic reticulum | 3.1.6.2 | - | -
testosterone sulfotransferase | 3'-Phosphoadenosine 5'-phosphosulfate; (2R,3S,4R,5R)-5-(6-amino-9H-purin-9-yl)-4-hydroxy-2-({[(sulfonatooxy)phosphinato]oxy}methyl)oxolan-3-yl phosphate + testosterone => H+ + adenosine 3',5'-bismonophosphate(4-) + testosterone sulfate | cytosol | - | (100753164) or (100751624) or (100751331) or (100751913) | -
UDP-glucuronosyltransferase 1-10 precursor, microsomal | 2 UDP-alpha-D-glucuronate(3-) + bilirubin(2-) => 2 UDP + bis(beta-glucosyluronate)bilirubin | endoplasmic reticulum | 2.4.1.95 | - | -
UDP-glucuronosyltransferase 1-10 precursor, microsomal | UDP-alpha-D-glucuronate(3-) + 3alpha-hydroxy-5beta-androstan-17-one => UDP + 3alpha-hydroxy-5beta-androstan-17-one 3-glucosiduronic acid | endoplasmic reticulum | 2.4.1.17 | 100763538 | -
UDP-glucuronosyltransferase 1-10 precursor, microsomal | UDP-alpha-D-glucuronate(3-) + Estriol c => UDP + 16-Glucuronide-estriol | endoplasmic reticulum | 2.4.1.17 | 100763538 | -
UDP-glucuronosyltransferase 1-10 precursor, microsomal | 2 H+ + UDP-alpha-D-glucuronate(3-) + bilirubin(2-) <=> UDP + Bilirubin monoglucuronide | endoplasmic reticulum | 2.4.1.17 | 100755423 | -
steroid sulfotransferase | 3'-Phosphoadenosine 5'-phosphosulfate; (2R,3S,4R,5R)-5-(6-amino-9H-purin-9-yl)-4-hydroxy-2-({[(sulfonatooxy)phosphinato]oxy}methyl)oxolan-3-yl phosphate + cholesterol => H+ + adenosine 3',5'-bismonophosphate(4-) + cholesterol sulfate | cytosol | 2.8.2.2 | 100774216 | -
Steryl-sulfatase | H2O + cholesterol sulfate => H+ + sulfate + cholesterol | cytosol | 3.1.6.2 | - | -
Estrogen sulfotransferase | 3'-Phosphoadenosine 5'-phosphosulfate; (2R,3S,4R,5R)-5-(6-amino-9H-purin-9-yl)-4-hydroxy-2-({[(sulfonatooxy)phosphinato]oxy}methyl)oxolan-3-yl phosphate + Estrone cytosol => H+ + adenosine 3',5'-bismonophosphate(4-) + estrone 3-sulfate(1-) | cytosol | 2.8.2.4 | 100769643 | -
Steryl-sulfatase | H2O + estrone 3-sulfate(1-) => H+ + sulfate + Estrone cytosol | cytosol | 3.1.6.2 | - | -
3 beta-hydroxysteroid dehydrogenase/delta 5-->4-isomerase type I | NAD(1-) + pregnenolone => H+ + NADH(2-) + progesterone | cytosol | 5.3.3.1 | (103163008) or (100770922) | -
steroid sulfotransferase | 3'-Phosphoadenosine 5'-phosphosulfate; (2R,3S,4R,5R)-5-(6-amino-9H-purin-9-yl)-4-hydroxy-2-({[(sulfonatooxy)phosphinato]oxy}methyl)oxolan-3-yl phosphate + pregnenolone => H+ + adenosine 3',5'-bismonophosphate(4-) + pregnenolone sulfate | cytosol | 2.8.2.2 | - | -
Steryl-sulfatase | H2O + pregnenolone sulfate => H+ + sulfate + pregnenolone | cytosol | 3.1.6.2 | - | -

Genes: 100753164, 100751624, 100751331, 100751913, 100770100, 100774216, 100769643, 100762502, 100767644, 100767580, 100762147, 103163008, 100770922, 100772588, 100752606, 100773278, 100751853, 100768882, 100759241, 100689241, 100766524, 100751269, 100767691, 100769024, 100758683, 100751897, 100766230, 100761447, 100766917, 100755423, 100763538, 100762380, 100751325, 100751798, 100763430, 103163585, 100750340, 100762963, 100766725, 100750866